Path2Models BMID000000140684: Reactions with no subsystem (part 2 of 6)
Organism: Acinetobacter baumannii (strain AB307-0294)
763 reactions and 495 genes.

- 2 a small subunit of molybdopterin synthase + molybdopterin(3-) <=> 2 a thiocarboxylated small subunit of molybdopterin synthase + precursor Z + H2O in the intracellular. MNXR63500_i (EC 2.8.1.12), no gene assigned.
- diphosphate(3-) + precursor Z <=> GTP in the intracellular. MNXR9544_i (EC 4.1.99.18), no gene assigned.
- diphosphate(3-) + a carboxy-adenylated-[ThiS sulfur-carrier protein] <=> a ThiS sulfur-carrier protein + ATP in the intracellular. MNXR24017_i (EC 2.7.7.73), no gene assigned.
- 2-iminoacetate + 1-deoxy-D-xylulose 5-phosphate(2-) + a thiocarboxy-adenylated-[ThiS-Protein] <=> a ThiS sulfur-carrier protein + 2 H2O + (R,Z)- 2-(2-carboxy-4-methylthiazol-5(2H)-ylidene)ethyl phosphate in the intracellular. MNXR24802_i (EC 2.8.1.10), encoded by MetaCyc_GKC3_1179_MONOMER.
- 2 H(+) + 2-Methyl-4-amino-5-hydroxymethylpyrimidine diphosphate + (R,Z)- 2-(2-carboxy-4-methylthiazol-5(2H)-ylidene)ethyl phosphate <=> diphosphate(3-) + CO(2) + thiamine(1+) monophosphate(2-) in the intracellular. MNXR62641_i (EC 2.5.1.3), encoded by MetaCyc_GKC3_997_MONOMER.
- H(+) + a 2(R)-hydroperoxy fatty acid <=> CO(2) + H2O + fatty aldehyde in the intracellular. MNXR63219_i, no gene assigned.
- H2O + fatty aldehyde + NAD(+) <=> 2 H(+) + NADH(2-) + a 2,3,4-saturated fatty acid in the intracellular. MNXR64144_i (EC 1.2.1.-), encoded by MetaCyc_GKC3_1370_MONOMER.
- H2O + a 2,3,4-saturated fatty acyl CoA <=> H(+) + CoA + a 2,3,4-saturated fatty acid in the intracellular. MNXR64197_i (EC 3.1.2.2), no gene assigned.
- diphosphate(3-) + AMP + a 2,3,4-saturated fatty acyl CoA <=> CoA + ATP + a 2,3,4-saturated fatty acid in the intracellular. MNXR61858_i (EC 6.2.1.3), encoded by MetaCyc_GKC3_2977_MONOMER or MetaCyc_GKC3_3143_MONOMER.
- NADH(2-) + H2O <=> (6R)-6beta-hydroxy-1,4,5,6-tetrahydronicotinamide adenine dinucleotide in the intracellular. MNXR22349_i, no gene assigned.
- NADH(2-) + H2O <=> (6S)-6beta-hydroxy-1,4,5,6-tetrahydronicotinamide adenine dinucleotide in the intracellular. MNXR22348_i, no gene assigned.
- H(+) + NADH(2-) + 2-methylacetoacetyl-CoA(4-) <=> 2-methyl-3-hydroxybutyryl-CoA + NAD(+) in the intracellular. MNXR61443_i (EC 1.1.1.178), no gene assigned.
- H2O + 2-methylbut-2-enoyl-CoA <=> 2-methyl-3-hydroxybutyryl-CoA in the intracellular. MNXR64201_i (EC 4.2.1.17), encoded by MetaCyc_GKC3_514_MONOMER or MetaCyc_GKC3_905_MONOMER or MetaCyc_GKC3_1913_MONOMER or MetaCyc_GKC3_2125_MONOMER or MetaCyc_GKC3_2146_MONOMER or MetaCyc_GKC3_2207_MONOMER or MetaCyc_GKC3_2993_MONOMER or MetaCyc_GKC3_3420_MONOMER or MetaCyc_GKC3_2139_MONOMER or MetaCyc_GKC3_2200_MONOMER or MetaCyc_GKC3_2201_MONOMER or MetaCyc_GKC3_2674_MONOMER or MetaCyc_GKC3_3237_MONOMER or MetaCyc_GKC3_3421_MONOMER.
- H(+) + NADH(2-) + lipoamide <=> (R)-dihydrolipoamide + NAD(+) in the intracellular. Dihydrolipoamide:NAD+ oxidoreductase (EC 1.8.1.4), encoded by MetaCyc_GKC3_537_MONOMER or MetaCyc_GKC3_771_MONOMER or MetaCyc_GKC3_1798_MONOMER. KEGG R01698.
- (R)-dihydrolipoamide + acetyl-CoA(4-) <=> CoA + S-acetyldihydrolipoamide in the intracellular. MNXR55828_i (EC 2.3.1.12), encoded by MetaCyc_GKC3_157_MONOMER or MetaCyc_GKC3_1799_MONOMER or MetaCyc_GKC3_2170_MONOMER.
- H(+) + NADH(2-) + a [lipoyl-carrier protein] N6-lipoyl-L-lysine <=> a [lipoyl-carrier protein] N6-dihydrolipoyl-L-lysine + NAD(+) in the intracellular. MNXR61473_i (EC 1.8.1.4), encoded by MetaCyc_GKC3_537_MONOMER or MetaCyc_GKC3_771_MONOMER or MetaCyc_GKC3_1798_MONOMER.
- H(+) + NADH(2-) + a [glycine-cleavage complex H protein] N6-lipoyl-L-lysine <=> a [glycine-cleavage complex H protein] N6-dihydrolipoyl-L-lysine + NAD(+) in the intracellular. MNXR23378_i (EC 1.8.1.4), no gene assigned.
- a [glycine-cleavage complex H protein] N6-aminomethyldihydrolipoyl-L-lysine + (6S)-5,6,7,8-tetrahydrofolate <=> a [glycine-cleavage complex H protein] N6-dihydrolipoyl-L-lysine + NH4(+) + (6R)-5,10-methylenetetrahydrofolate in the intracellular. MNXR20390_i (EC 2.1.2.10), no gene assigned.
- (6R)-5,10-methylenetetrahydrofolate + H2O <=> formaldehyde + (6S)-5,6,7,8-tetrahydrofolate in the intracellular. R09093, no gene assigned. KEGG R09093.
- 2 H2O + formaldehyde <=> methanol + hydrogen peroxide in the intracellular. methanol:hydrogen-peroxide oxidoreductase (EC 1.11.1.21, 1.11.1.6, 1.11.1.7), encoded by ABBFA_002102 or ABBFA_002170 or ABBFA_003125. KEGG R00602.
- H(+) + methanol + indole-3-acetate <=> methyl indole-3-acetate + H2O in the intracellular. MNXR21002_i (EC 3.1.1.1), encoded by MetaCyc_GKC3_3510_MONOMER.
- H(+) + methanol + salicylate <=> methyl salicylate + H2O in the intracellular. MNXR24752_i (EC 3.1.1.1), encoded by MetaCyc_GKC3_3510_MONOMER.
- H2O + methyl (-)-jasmonate <=> H(+) + methanol + jasmonate in the intracellular. MNXR62209_i (EC 3.1.1.1), encoded by MetaCyc_GKC3_3510_MONOMER.
- (6S)-5,6,7,8-tetrahydrofolate + N-formylmethionyl-tRNA(fMet) <=> 10-formyltetrahydrofolate(2-) + L-methionyl-tRNA(fMet) in the intracellular. MNXR62026_i (EC 2.1.2.9), encoded by MetaCyc_GKC3_27_MONOMER.
- q-10-formyldihydrofolate: C20H19N7O7 + NADH(2-) + H(+) <=> 10-formyltetrahydrofolate(2-) + NAD(+) in the intracellular. RXN-13909, encoded by MetaCyc_GKC3_1360_MONOMER.
- H(+) + NADH(2-) + an [apo BCAA dehydrogenase E2 protein] N6-lipoyl-L-lysine <=> an [apo BCAA dehydrogenase E2 protein] N6-dihydrolipoyl-L-lysine + NAD(+) in the intracellular. MNXR22918_i (EC 1.8.1.4), no gene assigned.
- isobutyryl-CoA + an [apo BCAA dehydrogenase E2 protein] N6-dihydrolipoyl-L-lysine <=> an [apo BCAA dehydrogenase E2 protein] N6-S-[2-methylpropanoyl]dihydrolipoyl-L-lysine + CoA in the intracellular. MNXR19382_i (EC 2.3.1.168), no gene assigned.
- H(+) + 3-methyl-2-oxobutanoate + an [apo BCAA dehydrogenase E2 protein] N6-lipoyl-L-lysine <=> an [apo BCAA dehydrogenase E2 protein] N6-S-[2-methylpropanoyl]dihydrolipoyl-L-lysine + CO(2) in the intracellular. MNXR61463_i (EC 1.2.4.4), no gene assigned.
- 2 H(+) + L-2-amino-3-oxobutanoate <=> ammonioacetone + CO(2) in the intracellular. R03758 (EC 1.1.1.103), no gene assigned. KEGG R03758.
- glycine + a [glycine-cleavage complex H protein] N6-lipoyl-L-lysine <=> a [glycine-cleavage complex H protein] N6-aminomethyldihydrolipoyl-L-lysine + CO(2) in the intracellular. MNXR20389_i (EC 1.4.4.2), no gene assigned.
- CO(2) + reduced ferredoxin + indol-3-ylacetyl-CoA(4-) <=> CoA + oxidized ferredoxin + 3-(indol-3-yl)pyruvate in the intracellular. 3-(indol-3-yl)pyruvate:ferredoxin oxidoreductase (decarboxylating,CoA-indole-acetylating) (EC 1.2.7.8), encoded by MetaCyc_GKC3_2129_MONOMER. KEGG R07161.
- CO(2) + 2 reduced ferredoxin + succinyl-CoA <=> CoA + 2 oxidized ferredoxin + 2-oxoglutarate in the intracellular. MNXR61480_i (EC 1.2.7.3), no gene assigned.
- 2-oxoglutarate + L-lysinium(1+) <=> allysine zwitterion + L-glutamate in the intracellular. L-Lysine:2-oxoglutarate 6-aminotransferase (EC 2.6.1.36), no gene assigned. KEGG R00457.
- 2-oxoglutarate + aromatic amino acid <=> L-glutamate + an aromatic oxo-acid in the intracellular. MNXR61606_i (EC 2.6.1.57), encoded by MetaCyc_GKC3_3450_MONOMER.
- H(+) + 2-oxoglutarate + an aminated amine donor <=> L-glutamate + a deaminated amine donor in the intracellular. MNXR62712_i (EC 2.6.1.-), no gene assigned.
- L-glutamate + N-acetylglutaminylglutamine amide <=> L-glutamine zwitterion + N-acetylglutaminylglutamine in the intracellular. MNXR63001_i, encoded by MetaCyc_GKC3_1366_MONOMER.
- H(+) + CoA + H2O + N-acetylglutaminylglutamine <=> acetyl-CoA(4-) + 2 L-glutamine zwitterion in the intracellular. MNXR63000_i, no gene assigned.
- CoA + acetoacetyl-CoA <=> 2 acetyl-CoA(4-) in the intracellular. MNXR61851_i (EC 2.3.1.9), encoded by MetaCyc_GKC3_615_MONOMER or MetaCyc_GKC3_2142_MONOMER.
- acetoacetate + L-3-aminobutanoyl-CoA(3-) <=> acetyl-CoA(4-) + (5S)-5-amino-3-oxohexanoic acid zwitterion in the intracellular. MNXR20687_i, no gene assigned.
- acetate + succinyl-CoA <=> acetyl-CoA(4-) + succinate(2-) in the intracellular. MNXR63622_i, encoded by MetaCyc_GKC3_286_MONOMER.
- CoA + a ribosomal protein-N-acetyl-L-alanine <=> acetyl-CoA(4-) + a ribosomal protein-L-alanine in the intracellular. MNXR19372_i (EC 2.3.1.128), encoded by MetaCyc_GKC3_2747_MONOMER.
- 3 H(+) + acetyl-CoA(4-) + 3-hydroxyadipyl-CoA <=> CoA + 2-[(1R,6S)-1,6-dihydroxycyclohexa-2,4-dien-1-yl]acetyl-coA + 2 H2O in the intracellular. MNXR55229_i, encoded by MetaCyc_GKC3_514_MONOMER or MetaCyc_GKC3_905_MONOMER or MetaCyc_GKC3_1913_MONOMER or MetaCyc_GKC3_2125_MONOMER or MetaCyc_GKC3_2146_MONOMER or MetaCyc_GKC3_3420_MONOMER.
- H(+) + ADP + phosphate + malonyl-CoA <=> acetyl-CoA(4-) + ATP + bicarbonate in the intracellular. MNXR61852_i (EC 6.4.1.2), encoded by MetaCyc_GKC3_515_MONOMER or MetaCyc_GKC3_1442_MONOMER or MetaCyc_GKC3_599_MONOMER or MetaCyc_GKC3_1441_MONOMER or MetaCyc_GKC3_2960_MONOMER.
- H(+) + NADH(2-) + bicarbonate + propanoyl-CoA <=> CoA + H2O + NAD(+) + (S)-methylmalonate semialdehyde in the intracellular. MNXR62331_i (EC 1.2.1.27), no gene assigned.
- (R)-methylmalonate-semialdehyde <=> (S)-methylmalonate semialdehyde in the intracellular. RXN-14056, no gene assigned.
- H(+) + NADH(2-) + a [pyruvate dehydrogenase E2 protein] N6-lipoyl-L-lysine <=> a [pyruvate dehydrogenase E2 protein] N6-dihydrolipoyl-L-lysine + NAD(+) in the intracellular. MNXR24110_i (EC 1.8.1.4), no gene assigned.
- CoA + a [pyruvate dehydrogenase E2 protein] N6-S-acetyldihydrolipoyl-L-lysine <=> a [pyruvate dehydrogenase E2 protein] N6-dihydrolipoyl-L-lysine + acetyl-CoA(4-) in the intracellular. MNXR24111_i (EC 2.3.1.12), encoded by MetaCyc_GKC3_157_MONOMER or MetaCyc_GKC3_1799_MONOMER or MetaCyc_GKC3_2170_MONOMER.
- a biotinylated [BCCP dimer] + malonyl-CoA <=> a carboxylated-biotinylated [BCCP dimer] + acetyl-CoA(4-) in the intracellular. MNXR63875_i (EC 6.4.1.2), encoded by MetaCyc_GKC3_599_MONOMER or MetaCyc_GKC3_1441_MONOMER or MetaCyc_GKC3_2960_MONOMER.
- H(+) + a carboxylated-biotinylated [BCCP dimer] + ADP + phosphate <=> ATP + bicarbonate + a biotinylated [BCCP dimer] in the intracellular. MNXR20175_i (EC 6.3.4.14), encoded by MetaCyc_GKC3_515_MONOMER or MetaCyc_GKC3_2267_MONOMER.
- oxaloacetate + phosphate <=> bicarbonate + phosphoenolpyruvate in the intracellular. MNXR6776_i (EC 4.1.1.31), encoded by MetaCyc_GKC3_33_MONOMER.
- 2 H(+) + carbamoyl phosphate(2-) + 2 ADP + phosphate <=> NH4(+) + 2 ATP + bicarbonate in the intracellular. R07641 (EC 6.3.4.16, 6.3.5.5), encoded by MetaCyc_GKC3_792_MONOMER or MetaCyc_GKC3_793_MONOMER. KEGG R07641.
- H(+) + ADP + phosphate + 3-methylglutaconyl-CoA <=> ATP + bicarbonate + 3-methylcrotonyl-CoA in the intracellular. MNXR62030_i (EC 6.4.1.4), encoded by MetaCyc_GKC3_2124_MONOMER or MetaCyc_GKC3_2126_MONOMER.
- H(+) + NH4(+) <=> NH4(+) in the intracellular. MNXR24226_i, no gene assigned.
- NH4(+) + hydrogen peroxide + pyruvate <=> D-alanine zwitterion + H2O + dioxygen in the intracellular. D-alanine:oxygen oxidoreductase (deaminating) (EC 1.4.3.19, 1.4.3.3), encoded by MetaCyc_GKC3_2214_MONOMER or MetaCyc_GKC3_2715_MONOMER. KEGG R05861.
- 4 H2O + 2 a peptidoglycan dimer (mycobacteria) <=> H(+) + a peptidoglycan with D,D cross-links (mycobacteria) + 4 D-alanine zwitterion + ω, mono-trans,octa-cis-decaprenyl diphosphate in the intracellular. MNXR21182_i, no gene assigned.
- H(+) + ω, mono-trans,octa-cis-decaprenyl diphosphate + a peptidoglycan dimer (mycobacteria) <=> 2 N-acetylglucosamine--N-acetylmuramyl-(pentapeptide) pyrophosphoryl-decaprenol in the intracellular. MNXR21372_i (EC 2.4.1.-), no gene assigned.
- H(+) + N-acetylglucosamine--N-acetylmuramyl-(pentapeptide) pyrophosphoryl-decaprenol + UDP <=> N-acetylmuramoyl-pentapeptide-diphospho-decaprenol + UDP-N-acetyl-alpha-D-glucosamine(2-) in the intracellular. MNXR62270_i (EC 2.4.1.227), encoded by MetaCyc_GKC3_147_MONOMER.
- UDP-N-acetylmuramoyl-L-alanyl-D-glutamyl-6-carboxy-L-lysyl-D-alanyl-D-alanine + trans,octacis-decaprenyl phosphate <=> N-acetylmuramoyl-pentapeptide-diphospho-decaprenol + UMP(2-) in the intracellular. MNXR62269_i (EC 2.7.8.-), no gene assigned.
- H(+) + 2 H(+) + UMP(2-) + 2 phosphate <=> UTP (3-) + 2 H2O in the intracellular. MNXR14429_i (EC 3.1.3.2, 3.6.1.29, 3.6.1.5), no gene assigned.
- diphosphate(3-) + a uridylylated PII protein <=> a PII protein + UTP (3-) in the intracellular. MNXR24870_i (EC 2.7.7.59), encoded by MetaCyc_GKC3_2018_MONOMER.
- UMP(2-) + H2O <=> uridine + phosphate in the intracellular. RXN-14025, encoded by MetaCyc_GKC3_1743_MONOMER or MetaCyc_GKC3_1030_MONOMER or MetaCyc_GKC3_1692_MONOMER.
- H(+) + N-acetylmuramoyl-L-alanyl-D-glutamyl-L-lysyl-D-alanine-diphosphoundecaprenyl-N-acetylglucosamine + UDP <=> N-acetylmuramoyl-L-alanyl-γ-D-glutamyl-L-lysyl- D-alanyl-diphosphoundecaprenol + UDP-N-acetyl-alpha-D-glucosamine(2-) in the intracellular. MNXR62354_i (EC 2.4.1.227), encoded by MetaCyc_GKC3_147_MONOMER.
- UDP-N-acetyl-alpha-D-glucosamine(2-) + an (3R)-3-hydroxymyristoyl-[acp] <=> UDP-3-O-[(3R)-3-hydroxytetradecanoyl]-N-acetyl-alpha-D-glucosamine + holo-[acyl-carrier protein] in the intracellular. MNXR38095_i (EC 2.3.1.129), encoded by MetaCyc_GKC3_1486_MONOMER.
- a 3-oxo-cis-Δ9-hexadecenoyl-[acp] + CO(2) + holo-[acyl-carrier protein] <=> a cis-Δ7-tetradecenoyl-[acp] + a malonyl-[acp] in the intracellular. MNXR37316_i (EC 2.3.1.41), no gene assigned.
- H(+) + a trans-Δ3-cis-Δ7-tetradecenoyl-[acp] + NADPH <=> a cis-Δ7-tetradecenoyl-[acp] + NADP(+) in the intracellular. MNXR20967_i (EC 1.3.1.10), no gene assigned.
- H(+) + a 3-oxo-stearoyl-[acp] + NADPH <=> a (R)-3-hydroxystearoyl-[acp] + NADP(+) in the intracellular. MNXR23932_i (EC 1.1.1.100), no gene assigned.
- a trans-octadec-2-enoyl-[acp] + H2O <=> a (R)-3-hydroxystearoyl-[acp] in the intracellular. MNXR23933_i (EC 4.2.1.59), no gene assigned.
- H(+) + a cis,cis-delta15,33-3-oxo-C52:2-[acp] + NADPH <=> a cis,cis-delta15,33-3-hydroxy C52:2-[acp] + NADP(+) in the intracellular. MNXR64017_i (EC 1.1.1.100), encoded by MetaCyc_GKC3_1231_MONOMER or MetaCyc_GKC3_1420_MONOMER or MetaCyc_GKC3_1599_MONOMER or MetaCyc_GKC3_1758_MONOMER or MetaCyc_GKC3_2083_MONOMER or MetaCyc_GKC3_2140_MONOMER or MetaCyc_GKC3_2648_MONOMER or MetaCyc_GKC3_2668_MONOMER or MetaCyc_GKC3_2799_MONOMER.
- H(+) + a quinone + NADPH <=> a quinol + NADP(+) in the intracellular. NADPH:quinone oxidoreductase (EC 1.6.5.10, 1.6.5.2), encoded by MetaCyc_GKC3_708_MONOMER or MetaCyc_GKC3_2867_MONOMER or MetaCyc_GKC3_484_MONOMER. KEGG R07359.
- a quinone + (S)-malate <=> a quinol + oxaloacetate in the intracellular. MNXR37177_i (EC 1.1.5.4), encoded by MetaCyc_GKC3_2690_MONOMER.
- a quinone + shikimate <=> a quinol + 3-Dehydroshikimate in the intracellular. MNXR64180_i (EC 1.1.5.8), encoded by MetaCyc_GKC3_1578_MONOMER.
- a quinone + (-)-quinate <=> a quinol + (-)-3-dehydroquinate in the intracellular. quinate:quinone 3-oxidoreductase (EC 1.1.5.8), encoded by MetaCyc_GKC3_1578_MONOMER. KEGG R09322.
- citrate <=> acetate + oxaloacetate in the intracellular. citrate oxaloacetate-lyase (forming acetate from the pro-S carboxymethyl group of citrate) (EC 4.1.3.6), encoded by ABBFA_000757. KEGG R00362.
- H(+) + thioredoxin + trioxidosulfanidosulfate(1-) + O-acetyl-L-serine zwitterion <=> thioredoxin disulfide + acetate + L-cysteine zwitterion + HSO(3)(-) in the intracellular. O3-acetyl-L-serine:thiosulfate 2-amino-2-carboxyethyltransferase (reducing, L-cysteine-forming) (EC 2.5.1.47, 2.5.1.49, 4.2.99.8), encoded by ABBFA_002984 or ABBFA_003343 or ABBFA_000290. KEGG R04859.
- H(+) + acetate + L-methionine zwitterion <=> methanethiol + O-acetyl-L-homoserine zwitterion in the intracellular. O-acetyl-L-homoserine:methanethiol 3-amino-3-carboxypropyltransferase (EC 2.5.1.49, 4.2.99.10), encoded by MetaCyc_GKC3_292_MONOMER. KEGG R00651.
- 1-methylthio-xylulose 5-phosphate: C6H11O7PS + 2 H(+) <=> 1-deoxy-D-xylulose 5-phosphate(2-) + methanethiol in the intracellular. RXN-14007, no gene assigned.
- 4-methyl-5-(2-phosphonatooxyethyl)thiazole(2-) <=> C15815 + 1-deoxy-D-xylulose 5-phosphate(2-) + L-tyrosine zwitterion in the intracellular. R07464, encoded by ABBFA_001174. KEGG R07464.
- 2-iminoacetate + C15815 + L-tyrosine zwitterion <=> 4-methyl-5-(2-phosphonatooxyethyl)thiazole(2-) in the intracellular. R07465, encoded by ABBFA_001174. KEGG R07465.
- 5,6,7,8-tetrahydrobiopterin + dioxygen + L-phenylalanine <=> 4a-hydroxytetrahydrobiopterin + L-tyrosine zwitterion in the intracellular. L-phenylalanine,tetrahydrobiopterin:oxygen oxidoreductase(4-hydroxylating) (EC 1.14.16.1), no gene assigned. KEGG R07211.
- 4a-hydroxytetrahydrobiopterin <=> H2O + 7,8-dihydrobiopterin in the intracellular. MNXR37718_i (EC 4.2.1.96), no gene assigned.
- 5,6,7,8-tetrahydrobiopterin + NAD(+) <=> H(+) + NADH(2-) + 7,8-dihydrobiopterin in the intracellular. MNXR37719_i (EC 1.5.1.-), encoded by MetaCyc_GKC3_1360_MONOMER.
- H(+) + NADH(2-) + a [2-oxoglutarate dehydrogenase E2 protein] N6-lipoyl-L-lysine <=> a [2-oxoglutarate dehydrogenase E2 protein] N6-dihydrolipoyl-L-lysine + NAD(+) in the intracellular. MNXR22917_i (EC 1.8.1.4), no gene assigned.
- H(+) + a [2-oxoglutarate dehydrogenase E2 protein] N6-dihydrolipoyl-L-lysine + succinyl-CoA <=> CoA + a [2-oxoglutarate dehydrogenase E2 protein] N6-S-succinyldihydrolipoyl-L-lysine in the intracellular. MNXR63852_i (EC 2.3.1.61), encoded by MetaCyc_GKC3_770_MONOMER.
- 2 H(+) + a [2-oxoglutarate dehydrogenase E2 protein] N6-lipoyl-L-lysine + 2-oxoglutarate <=> a [2-oxoglutarate dehydrogenase E2 protein] N6-S-succinyldihydrolipoyl-L-lysine + CO(2) in the intracellular. MNXR19607_i (EC 1.2.4.2), encoded by MetaCyc_GKC3_769_MONOMER.
- H(+) + a malonate decarboxylase (malonyl form) <=> CO(2) + a malonate decarboxylase (acetyl form) in the intracellular. MNXR23978_i (EC 4.1.1.87), encoded by MetaCyc_GKC3_2065_MONOMER or MetaCyc_GKC3_2067_MONOMER or MetaCyc_GKC3_2068_MONOMER or MetaCyc_GKC3_2069_MONOMER or MetaCyc_GKC3_2071_MONOMER.
- malonate(2-) + a malonate decarboxylase (acetyl form) <=> acetate + a malonate decarboxylase (malonyl form) in the intracellular. MNXR23977_i (EC 2.3.1.187), no gene assigned.
- holo-[acyl-carrier protein] + malonyl-CoA <=> CoA + a malonate decarboxylase (malonyl form) in the intracellular. MNXR63809_i (EC 2.3.1.-), no gene assigned.
- H(+) + malonate(2-) <=> CO(2) + acetate in the intracellular. malonate carboxy-lyase (biotin-independent/biotin-dependent) (EC 4.1.1.88, 4.1.1.89), encoded by MetaCyc_GKC3_2065_MONOMER or MetaCyc_GKC3_2067_MONOMER or MetaCyc_GKC3_2068_MONOMER or MetaCyc_GKC3_2069_MONOMER or MetaCyc_GKC3_2071_MONOMER. KEGG R09483.
- 2 H(+) + acetate + L-selenocysteine zwitterion <=> H(+) + O-acetyl-L-serine zwitterion + hydrogen selenide in the intracellular. O3-Acetyl-L-serine acetate-lyase (adding hydrogen sulfide) (EC 2.5.1.47), encoded by MetaCyc_GKC3_2991_MONOMER or MetaCyc_GKC3_3350_MONOMER. KEGG R03601.
- H(+) + NADPH + glutathioselenol(1-) <=> NADP(+) + glutathione + hydrogen selenide in the intracellular. MNXR62703_i, no gene assigned.
- glutathione + intracellular S0 <=> S-sulfanylglutathionate(1-) in the intracellular. MNXR23095_i, no gene assigned.
- 2 H(+) + 2 S-sulfanylglutathionate(1-) <=> bisorganyltrisulfane + hydrogen sulfide in the intracellular. MNXR37333_i, no gene assigned.
- 2 5'-deoxyadenosine + 2 L-methionine zwitterion + a [lipoyl-carrier protein] N6-lipoyl-L-lysine <=> 2 S-adenosyl-L-methionine + a [lipoyl-carrier protein] N6-octanoyl-L-lysine + 2 hydrogen sulfide in the intracellular. MNXR63990_i (EC 2.8.1.8), encoded by MetaCyc_GKC3_1116_MONOMER or MetaCyc_GKC3_1802_MONOMER.
- an octanoyl-[acp] + lipoylprotein <=> a [lipoyl-carrier protein] N6-octanoyl-L-lysine + holo-[acyl-carrier protein] in the intracellular. MNXR63989_i (EC 2.3.1.181), encoded by MetaCyc_GKC3_755_MONOMER.
- a [glycine-cleavage complex H protein] N6-octanoyl-L-lysine + lipoylprotein <=> a [lipoyl-carrier protein] N6-octanoyl-L-lysine + glycine cleavage system lipoyl carrier in the intracellular. MNXR62756_i (EC 2.3.1.-), no gene assigned.
- ATP + octanoate + lipoylprotein <=> diphosphate(3-) + AMP + a [lipoyl-carrier protein] N6-octanoyl-L-lysine in the intracellular. MNXR63877_i, no gene assigned.
- diphosphate(3-) + AMP + oleoyl-CoA(4-) <=> CoA + ATP + oleate in the intracellular. MNXR2010_i (EC 6.2.1.3), encoded by MetaCyc_GKC3_2977_MONOMER or MetaCyc_GKC3_3143_MONOMER.
- H2O + an all-trans-retinyl ester <=> oleate + all-trans-retinol in the intracellular. MNXR22237_i (EC 3.1.1.1), encoded by MetaCyc_GKC3_3510_MONOMER.
- H2O + a dietary all-trans-retinyl ester <=> oleate + all-trans-retinol in the intracellular. MNXR62631_i (EC 3.1.1.3), encoded by MetaCyc_GKC3_354_MONOMER or MetaCyc_GKC3_2502_MONOMER or MetaCyc_GKC3_2632_MONOMER.
- diphosphate(3-) + AMP + acyl-CoA <=> CoA + ATP + oleate in the intracellular. MNXR22988_i (EC 6.2.1.3), encoded by MetaCyc_GKC3_2977_MONOMER or MetaCyc_GKC3_3143_MONOMER.
- 2 H(+) + a citrate lyase apo-[acyl-carrier protein] + 2'-(5''-triphosphoribosyl)-3'-dephospho-CoA <=> diphosphate(3-) + a citrate lyase holo-[acyl-carrier protein] in the intracellular. MNXR61616_i (EC 2.7.7.61), encoded by MetaCyc_GKC3_2066_MONOMER.
- diphosphate(3-) + AMP + a straight chain 2,3,4-saturated fatty acyl CoA <=> CoA + ATP + a straight chain 2,3,4-saturated fatty acid in the intracellular. MNXR64149_i (EC 6.2.1.-), encoded by MetaCyc_GKC3_2977_MONOMER.
- H2O + fatty aldehyde + NAD(+) <=> 2 H(+) + NADH(2-) + a straight chain 2,3,4-saturated fatty acid in the intracellular. MNXR64148_i (EC 1.2.1.-), no gene assigned.
- H(+) + NADH(2-) + a trans tetradec-2-enoyl-[acp] <=> a myristoyl-[acp] + NAD(+) in the intracellular. MNXR23953_i (EC 1.3.1.9), encoded by MetaCyc_GKC3_3028_MONOMER.
- holo-[acyl-carrier protein] + Kdo2-lipid A(6-) <=> (KDO)2-(lauroyl)-lipid IVA + a myristoyl-[acp] in the intracellular. MNXR37201_i (EC 2.3.1.-), encoded by MetaCyc_GKC3_2293_MONOMER.
- CO(2) + a 3-oxo-palmitoyl-[acp] + holo-[acyl-carrier protein] <=> a myristoyl-[acp] + a malonyl-[acp] in the intracellular. MNXR37885_i (EC 2.3.1.41), no gene assigned.
- (KDO)2-(palmitoleoyl-myristoyl)-lipid A + holo-[acyl-carrier protein] <=> a myristoyl-[acp] + (KDO)2-(palmitoleoyl)-lipid IVA in the intracellular. MNXR37202_i (EC 2.3.1.-), no gene assigned.
- (KDO)2-(palmitoleoyl)-lipid IVA + holo-[acyl-carrier protein] <=> a palmitoleoyl-[acp] + (KDO)2-lipid IVA in the intracellular. MNXR37224_i (EC 2.3.1.-), no gene assigned.
- a palmitoyl-[acp] + a malonyl-[acp] <=> a 3-oxo-stearoyl-[acp] + CO(2) + holo-[acyl-carrier protein] in the intracellular. RXN3O-1803, no gene assigned.
- H(+) + a palmitoyl-[acp] + malonyl-CoA <=> a 3-oxo-stearoyl-[acp] + CoA + CO(2) in the intracellular. MNXR63788_i (EC 2.3.1.41), no gene assigned.
- 2-Hydroxymuconate semialdehyde + CO(2) <=> H(+) + H(+) + 2-hydroxy-5-carboxymuconate-6-semialdehyde in the intracellular. MNXR62231_i, no gene assigned.
- H(+) + 2-hydroxy-5-carboxymuconate-6-semialdehyde <=> 3,4-dihydroxybenzoate + dioxygen in the intracellular. MNXR21085_i, no gene assigned.
- H(+) + H2O + glycolaldehyde + flavin mononucleotide + HSO(3)(-) <=> 2-hydroxyethane-1-sulfonate + FMNH2 + dioxygen in the intracellular. MNXR55404_i (EC 1.14.14.5), encoded by MetaCyc_GKC3_177_MONOMER or MetaCyc_GKC3_3492_MONOMER.
- H(+) + butanal + H2O + flavin mononucleotide + HSO(3)(-) <=> FMNH2 + dioxygen + butane-1-sulfonate in the intracellular. MNXR55407_i (EC 1.14.14.5), encoded by MetaCyc_GKC3_177_MONOMER or MetaCyc_GKC3_3492_MONOMER.
- H(+) + NADH(2-) + FMNH2 + dioxygen <=> 5,6-dimethylbenzimidazole + D-erythrose 4-phosphate(2-) + unknown + NAD(+) in the intracellular. MNXR23444_i (EC 1.14.99.40), no gene assigned.
- H(+) + NADH(2-) + a trans-octadec-2-enoyl-[acp] <=> a stearoyl-[acp] + NAD(+) in the intracellular. MNXR23934_i (EC 1.3.1.9), encoded by MetaCyc_GKC3_3028_MONOMER.
- H2O + a stearoyl-[acp] <=> H(+) + stearate + holo-[acyl-carrier protein] in the intracellular. MNXR63775_i (EC 3.1.2.14), no gene assigned.
- H(+) + 5'-S-methyl-5'-thioadenosine + N-(3-oxododecanoyl)homoserine lactone + holo-[acyl-carrier protein] <=> S-adenosyl-L-methionine + a 3-oxo-dodecanoyl-[acp] in the intracellular. MNXR62128_i (EC 2.3.1.184), encoded by MetaCyc_GKC3_3418_MONOMER.
- CO(2) + a 3-oxo-dodecanoyl-[acp] + holo-[acyl-carrier protein] <=> a decanoyl-[acp] + a malonyl-[acp] in the intracellular. MNXR37883_i (EC 2.3.1.41), no gene assigned.
- H(+) + NADH(2-) + a trans-Δ2-decenoyl-[acp] <=> a decanoyl-[acp] + NAD(+) in the intracellular. MNXR23951_i (EC 1.3.1.9), no gene assigned.
- H(+) + NADH(2-) + a trans hex-2-enoyl-[acp] <=> a hexanoyl-[acp] + NAD(+) in the intracellular. MNXR23949_i (EC 1.3.1.9), no gene assigned.
- CO(2) + a 3-oxo-octanoyl-[acp] + holo-[acyl-carrier protein] <=> a malonyl-[acp] + a hexanoyl-[acp] in the intracellular. MNXR37881_i (EC 2.3.1.41), no gene assigned.
- a 3-oxo-glutaryl-[acp] methyl ester + CoA + CO(2) <=> a malonyl-[acp] + malonyl-CoA methyl ester in the intracellular. MNXR62388_i (EC 2.3.1.180), no gene assigned.
- a 3-oxo-pimelyl-[acp] methyl ester + CO(2) + holo-[acyl-carrier protein] <=> a glutaryl-[acp] methyl ester + a malonyl-[acp] in the intracellular. MNXR37413_i (EC 2.3.1.41), no gene assigned.
- H(+) + an enoylglutaryl-[acp] methyl ester + NADPH <=> a glutaryl-[acp] methyl ester + NADP(+) in the intracellular. MNXR21508_i (EC 1.3.1.10), no gene assigned.
- H(+) + a cis,cis-delta5,23-3-oxo-C42:2-[acp] + NADPH <=> a cis,cis-delta5,23-3-hydroxyC42:2-[acp] + NADP(+) in the intracellular. MNXR64024_i (EC 1.1.1.100), encoded by MetaCyc_GKC3_1231_MONOMER or MetaCyc_GKC3_1420_MONOMER or MetaCyc_GKC3_1599_MONOMER or MetaCyc_GKC3_1758_MONOMER or MetaCyc_GKC3_2083_MONOMER or MetaCyc_GKC3_2140_MONOMER or MetaCyc_GKC3_2648_MONOMER or MetaCyc_GKC3_2668_MONOMER or MetaCyc_GKC3_2799_MONOMER.
- NADPH + a 3-oxo-behenoyl-[acp] <=> NADP(+) + a (R)-3-hydroxybehenoyl-[acp] in the intracellular. MNXR24442_i (EC 1.1.1.100), encoded by MetaCyc_GKC3_1231_MONOMER or MetaCyc_GKC3_1420_MONOMER or MetaCyc_GKC3_1599_MONOMER or MetaCyc_GKC3_1758_MONOMER or MetaCyc_GKC3_2083_MONOMER or MetaCyc_GKC3_2140_MONOMER or MetaCyc_GKC3_2648_MONOMER or MetaCyc_GKC3_2668_MONOMER or MetaCyc_GKC3_2799_MONOMER.
- H(+) + a cis,cis-delta19,31-3-oxo-C50:2-[acp] + NADPH <=> a cis,cis-delta19,31-3-hydroxyC50:2-[acp] + NADP(+) in the intracellular. MNXR64091_i (EC 1.1.1.100), encoded by MetaCyc_GKC3_1231_MONOMER or MetaCyc_GKC3_1420_MONOMER or MetaCyc_GKC3_1599_MONOMER or MetaCyc_GKC3_1758_MONOMER or MetaCyc_GKC3_2083_MONOMER or MetaCyc_GKC3_2140_MONOMER or MetaCyc_GKC3_2648_MONOMER or MetaCyc_GKC3_2668_MONOMER or MetaCyc_GKC3_2799_MONOMER.